One subsystem of The Consensus Genome-Scale Metabolic Model of Yeast (hongzhonglu/digital_cell_course), a genome-scale metabolic model of Saccharomyces cerevisiae S288C: 24 reactions and 18 genes.

- acetyl-CoA + hexanol <-> coenzyme A + hexyl acetate in the mitochondrion. alcohol acetyltransferase (hexanol) (EC 2.3.1.84), encoded by ATF2 or ATF1 or EAT1. KEGG R00627. added for FA ester pathways (PR #190)
- 2-oxobutanoate + H+ -> carbon dioxide + propanal in the cytoplasm. pyruvate decarboxylase (aldedyde-forming) (EC 4.1.1.1), encoded by PDC6 or PDC1 or PDC5. KEGG R00636. added for FA ester pathways (PR #190)
- H+ + NADH + propanal -> NAD + propanol in the cytoplasm. aldehyde dehydrogenase (1-propanol, NAD) (EC 1.1.1.-, 1.1.1.1, 1.1.1.284), encoded by ADH5 or SFA1 or ADH1. KEGG R00754. added for FA ester pathways (PR #190)
- acetyl-CoA + propanol -> coenzyme A + propyl acetate in the cytoplasm. alcohol acetyltransferase (propanol) (EC 2.3.1.84), encoded by ATF2 or ATF1 or EAT1. added for FA ester pathways (PR #190)
- H+ + NADH + propanal -> NAD + propanol in the mitochondrion. aldehyde dehydrogenase (1-propanol, NAD) (EC 1.1.1.1), encoded by ADH4 or ADH3. added for FA ester pathways (PR #190)
- H+ + NADH + methional -> NAD + methionol in the cytoplasm. aldehyde dehydrogenase (methionol, NAD) (EC 1.1.1.-, 1.1.1.1, 1.1.1.284), encoded by ADH5 or SFA1 or ADH1. KEGG R00754. added for FA ester pathways (PR #190)
- acetyl-CoA + methionol -> coenzyme A + methionyl acetate in the cytoplasm. alcohol acetyltransferase (methionol) (EC 2.3.1.84), encoded by ATF2 or ATF1 or EAT1. added for FA ester pathways (PR #190)
- H+ + NADH + methional -> NAD + methionol in the mitochondrion. aldehyde dehydrogenase (methionol, NAD) (EC 1.1.1.1), encoded by ADH4 or ADH3. added for FA ester pathways (PR #190)
- 3-(4-hydroxyphenyl)pyruvate + H+ -> carbon dioxide + (4-hydroxyphenyl)acetaldehyde in the cytoplasm. pyruvate decarboxylase (hydroxy-phenyl) (EC 4.1.1.1), encoded by PDC6 or PDC1 or PDC5. added for FA ester pathways (PR #190)
- H+ + NADH + (4-hydroxyphenyl)acetaldehyde -> NAD + tyrosol in the cytoplasm. aldehyde dehydrogenase (tyrosol, NAD) (EC 1.1.1.-, 1.1.1.1, 1.1.1.284), encoded by ADH5 or SFA1 or ADH1. added for FA ester pathways (PR #190)
- acetyl-CoA + tyrosol -> coenzyme A + tyrosyl acetate in the cytoplasm. alcohol acetyltransferase (tyrosol) (EC 2.3.1.84), encoded by ATF2 or ATF1 or EAT1. added for FA ester pathways (PR #190)
- H+ + NADH + (4-hydroxyphenyl)acetaldehyde -> NAD + tyrosol in the mitochondrion. aldehyde dehydrogenase (tyrosol, NAD) (EC 1.1.1.1), encoded by ADH4 or ADH3. added for FA ester pathways (PR #190)
- ATP + coenzyme A + propionate <-> AMP + diphosphate + propionyl-CoA in the peroxisome. short-chain-fatty-acid-CoA ligase (propionate) (EC 6.2.1.3), encoded by FAA1 or FAA2 or FAA3 or FAA4. added for FA ester pathways (PR #190)
- (S)-lactate + ethanol + H+ <-> H2O + ethyl (2S)-lactate in the cytoplasm. ethyl-(2S)-lactate esterase, c (EC 3.1.-.-), encoded by IAH1. Volatile esters and polyphosphate curation (PR #337)
- (R)-lactate + ethanol + H+ <-> H2O + ethyl (2R)-lactate in the cytoplasm. ethyl-(2R)-lactate esterase, c (EC 3.1.-.-), encoded by IAH1. Volatile esters and polyphosphate curation (PR #337)
- 2 ethanol + 2 H+ + succinate <-> 2 H2O + diethyl succinate in the cytoplasm. diethyl-succinate esterase, c (EC 3.1.-.-), encoded by IAH1. Volatile esters and polyphosphate curation (PR #337)
- ethanol + H+ + succinate <-> H2O + monoethyl succinate in the cytoplasm. monoethyl-succinate esterase, c (EC 3.1.-.-), encoded by IAH1. Volatile esters and polyphosphate curation (PR #337)
- ethanol + H+ + Benzoate <-> H2O + ethyl benzoate in the cytoplasm. ethyl-benzoate esterase, c (EC 3.1.-.-), encoded by IAH1. Volatile esters and polyphosphate curation (PR #337)
- ethanol + H+ + pyruvate <-> H2O + ethyl pyruvate in the cytoplasm. ethyl-pyruvate esterase, c (EC 3.1.-.-), encoded by IAH1. Volatile esters and polyphosphate curation (PR #337)
- acetate + H+ + benzyl alcohol <-> H2O + benzyl acetate in the cytoplasm. benzyl-acetate esterase, c (EC 3.1.-.-), encoded by IAH1. Volatile esters and polyphosphate curation (PR #337)
- H2O + isobutyraldehyde + NAD <-> 2 H+ + NADH + isobutyrate in the cytoplasm. isobutyraldehyde dehydrogenase, c (EC 1.2.1.3), encoded by ALD4 or ALD6. KEGG R00538. Volatile esters and polyphosphate curation (PR #337)
- ethanol + H+ + isobutyrate <-> H2O + ethyl isobutyrate in the cytoplasm. ethyl-isobutyrate esterase, c (EC 3.1.-.-), encoded by IAH1. Volatile esters and polyphosphate curation (PR #337)
- 2-methylbutanal + H2O + NAD <-> 2 H+ + NADH + 2-methylbutyrate in the cytoplasm. 2-methylbutanal dehydrogenase, c (EC 1.2.1.3), encoded by ALD4 or ALD6. KEGG R00538. Volatile esters and polyphosphate curation (PR #337)
- ethanol + H+ + 2-methylbutyrate <-> H2O + ethyl 2-methylbutyrate in the cytoplasm. ethyl-2-methylbutyrate esterase, c (EC 3.1.-.-), encoded by IAH1. Volatile esters and polyphosphate curation (PR #337)

Subsystem: Fatty acid ester pathway